A KEGG organism pathway
Organism: Vreelandella sp. F11 (Prokaryotes > Bacteria > other Gammaproteobacteria > Vreelandella)
Derived from the reference map by orthology, which does not show that the pathway is active here.
Only part of this genome's gene assignments is listed here.

Reaction sequence 1
1. L-Glutamate => gamma-L-Glutamyl-L-cysteine. ATP + L-Glutamate + L-Cysteine <=> ADP + Orthophosphate + gamma-L-Glutamyl-L-cysteine (R00894, EC 6.3.2.2). Catalysed by glutamate---cysteine ligase: gshA (ACFIOZ_07040).
2. gamma-L-Glutamyl-L-cysteine => Glutathione. ATP + gamma-L-Glutamyl-L-cysteine + Glycine <=> ADP + Orthophosphate + Glutathione (R00497, EC 6.3.2.3). Catalysed by glutathione synthase: gshB (ACFIOZ_00195).

Further reactions
* NADPH + Glutathione disulfide => NADP+ + Glutathione. 2 Glutathione + NADP+ <=> Glutathione disulfide + NADPH + H+ (R00115, EC 1.8.1.7). Catalysed by glutathione reductase (NADPH): gorA (ACFIOZ_10640).
* Cys-Gly => Glycine + L-Cysteine. Cys-Gly + H2O <=> L-Cysteine + Glycine (R00899, EC 3.4.11.2). Catalysed by aminopeptidase N: pepN (ACFIOZ_08200).
* R-S-Cysteinylglycine => S-Substituted L-cysteine + Glycine. R-S-Cysteinylglycine + H2O <=> S-Substituted L-cysteine + Glycine (R04951, EC 3.4.11.2). Catalysed by aminopeptidase N: pepN.
* NADP+ => NADPH. beta-D-Glucose 6-phosphate + NADP+ <=> D-Glucono-1,5-lactone 6-phosphate + NADPH + H+ (R02736, EC 1.1.1.363, 1.1.1.49). Catalysed by glucose-6-phosphate 1-dehydrogenase: zwf (ACFIOZ_13060).
* Putrescine => Spermidine. S-Adenosylmethioninamine + Putrescine <=> 5'-Methylthioadenosine + Spermidine (R01920, EC 2.5.1.16). Catalysed by spermidine synthase: speE (ACFIOZ_20715).
* Cadaverine => Aminopropylcadaverine. S-Adenosylmethioninamine + Cadaverine <=> 5'-Methylthioadenosine + Aminopropylcadaverine (R08359, EC 2.5.1.16). Catalysed by spermidine synthase: speE.

The pathway described above: Glutathione metabolism - Vreelandella sp. F11
KEGG pathway vre00480
Class: Metabolism > Metabolism of other amino acids

Modules complete in this genome
* Glutathione biosynthesis, glutamate => glutathione (M00118)
